One subsystem of AGORA2 Bifidobacterium animalis lactis Bi 07, a genome-scale metabolic model of Bifidobacterium animalis lactis Bi 07, version 2.01: 18 reactions and 8 genes.

- Citrate <=> cis-Aconitate + H2O in the cytosol. aconitase (half-reaction A, Citrate hydro-lyase) (EC 4.2.1.3), encoded by 742729.5.peg.1139.
- cis-Aconitate + H2O <=> Isocitrate in the cytosol. aconitase (half-reaction B, Isocitrate hydro-lyase) (EC 4.2.1.3), encoded by 742729.5.peg.1139.
- Isocitrate + NADP+ => 2-Oxoglutarate + CO2 + NADPH in the cytosol. Isocitrate Dehydrogenase (NADP) (EC 1.1.1.42), encoded by 742729.3.765_7.peg.
- 2-Oxoglutarate + H+ + Thiamine diphosphate => 3-Carboxy-1-hydroxypropyl-ThPP + CO2 in the cytosol. 2-oxoglutarate dehydrogenase (EC 1.2.4.2), encoded by 742729.3.705_13.peg.
- 3-Carboxy-1-hydroxypropyl-ThPP + lipoamide <=> S-Succinyldihydrolipoamide + Thiamine diphosphate in the cytosol. 3-Carboxy-1-hydroxypropyl-ThPP:lipoamide (EC 1.2.4.2), encoded by 742729.3.705_13.peg.
- Citrate + CoA + H+ <=> Acetyl-CoA + H2O + Oxaloacetate in the cytosol. Oxaloacetate synthase, reversible (EC 2.3.3.1, 2.3.3.3, 4.1.3.7), encoded by 742729.3.539.peg.
- L-malate + NAD+ <=> H+ + NADH + Oxaloacetate in the cytosol. Malate Dehydrogenase (EC 1.1.1.299, 1.1.1.37), no gene assigned.
- ATP + Oxaloacetate => ADP + CO2 + Phosphoenolpyruvate in the cytosol. phosphoenolpyruvate carboxykinase (EC 4.1.1.49), no gene assigned.
- FADH2 + Ubiquinone-8 <=> FAD + Ubiquinol-8 in the cytosol. succinate dehyrdogenase (EC 1.3.99.1), encoded by 742729.5.peg.1075 and 742729.5.peg.1074.
- Fumarate + Menaquinol 8 => Menaquinone 8 + Succinate in the cytosol. fumarate reductase (EC 1.3.99.1), no gene assigned.
- Menaquinone 8 + Succinate => Fumarate + Menaquinol 8 in the cytosol. succinate dehydrogenase (irreversible) (menaquinone8), encoded by 742729.5.peg.1074 and 742729.5.peg.1075.
- 2-Demethylmenaquinol 8 + Fumarate => 2-Demethylmenaquinone 8 + Succinate in the cytosol. fumarate reductase (EC 1.3.99.1), no gene assigned.
- FAD + Succinate <=> FADH2 + Fumarate in the cytosol. succinate dehydrogenase (EC 1.3.5.2), encoded by 742729.5.peg.1075 and 742729.5.peg.1074.
- Fumarate + Ubiquinol-8 => Ubiquinone-8 + Succinate in the cytosol. fumarate reductase (EC 1.3.99.1), no gene assigned.
- Ubiquinone-8 + Succinate => Fumarate + Ubiquinol-8 in the cytosol. succinate dehydrogenase (irreversible) (EC 1.3.5.2), no gene assigned.
- Fumarate + H2O <=> L-malate in the cytosol. Fumarase (EC 4.2.1.2), no gene assigned.
- ATP + CoA + Succinate <=> ADP + phosphate + Succinyl-CoA in the cytosol. succinyl-CoA synthetase (ADP-forming) (EC 6.2.1.5), encoded by 742729.3.810_20.peg or 742729.3.811_21.peg.
- dihydrolipoamide + Succinyl-CoA => S-Succinyldihydrolipoamide + CoA in the cytosol. succinyl-CoA:enzyme N6-(dihydrolipoyl)lysine S-succinyltransferase, irreversible, encoded by 742729.3.705_13.peg.

Genes: 742729.3.705_13.peg, 742729.5.peg.1139, 742729.3.765_7.peg, 742729.3.539.peg, 742729.5.peg.1075, 742729.5.peg.1074, 742729.3.810_20.peg, 742729.3.811_21.peg

Subsystem: Citric acid cycle